Path2Models BMID000000141749: Selenocompound metabolism
Organism: Chromohalobacter salexigens (strain DSM 3043 / ATCC BAA-138 / NCIMB 13768)
10 reactions and 12 genes.
The model assigns no subsystems; reactions are grouped by the KEGG pathway of their KEGG reaction, so a group may be only a fragment of its pathway. Arrows are two-way because the pipeline did not curate directions.

- 2 H(+) + 3 H2O + 3 NADP(+) + hydrogen selenide <=> 5 H(+) + selenous acid + 3 NADPH in the intracellular. Hydrogen selenide:NADP+ oxidoreductase (EC 1.8.1.2, 1.8.1.9), encoded by trxB [Csal_2959]. KEGG R03596.
- H2O + ATP + hydrogen selenide <=> H(+) + selenophosphate + AMP + phosphate in the intracellular. ATP:selenide, water phosphotransferase (EC 2.7.9.3), encoded by selD [Csal_0511] or MetaCyc_GCJW_780_MONOMER. KEGG R03595.
- H(+) + phosphate + L-selenocysteinyl-tRNA(Sec) <=> selenophosphate + L-seryl-tRNA(Sec) in the intracellular. selenophosphate:L-seryl-tRNASec selenium transferase (EC 2.9.1.1), encoded by MetaCyc_GCJW_781_MONOMER. KEGG R08219.
- H(+) + L-alanine zwitterion + an oxidized electron acceptor + hydrogen selenide <=> AH2 + L-selenocysteine zwitterion in the intracellular. L-selenocysteine selenide-lyase (L-alanine-forming) (EC 4.4.1.16), encoded by CSAL_RS06285 [Csal_1236]. KEGG R03599.
- 2 H(+) + selenic acid + ATP <=> 2 H(+) + diphosphate(3-) + adenosine 5'-phosphoselenate in the intracellular. ATP:selenate adenylyltransferase (EC 2.7.7.4), encoded by cysD [Csal_1686] or cysN [Csal_1687] or cysN [Csal_2552]. KEGG R04929.
- diphosphate(3-) + AMP + Sem-tRNA(Met) <=> L-selenomethionine + ATP + tRNA(Met) in the intracellular. Selenomethionine:tRNAMet ligase (AMP-forming) (EC 6.1.1.10), encoded by metG [Csal_2120]. KEGG R04773.
- 5 H(+) + L-selenomethionine + tetrahydropteroyltri-L-glutamate(4-) <=> 5 H(+) + selenohomocysteine + 5-methyltetrahydropteroyltri-L-glutamate(4-) in the intracellular. 5-methyltetrahydropteroyltri-L-glutamate:L-selenohomocysteine Se-methyltransferase (EC 2.1.1.13, 2.1.1.14), encoded by metE [Csal_0672] or CSAL_RS07965 [Csal_1563] or metH [Csal_1889]. KEGG R09365.
- 2 H(+) + NH4(+) + pyruvate + selenohomocysteine <=> 2 H(+) + L-selenocystathionine + H2O in the intracellular. Selenocystathionine L-homocysteine-lyase (deaminating) (EC 4.4.1.8), encoded by CSAL_RS15350 [Csal_3036]. KEGG R04941.
- H2O + Se-methyl-L-selenocysteine zwitterion <=> NH4(+) + pyruvate + methylselenol in the intracellular. Se-methyl-L-selenocysteine methaneselenol-lyase (deaminating; pyruvate-forming) (EC 4.4.1.16), encoded by CSAL_RS06285 [Csal_1236]. KEGG R09366.
- 2 H2O + 2 NADP(+) + methylselenol <=> 2 H(+) + Methylselenic acid + 2 NADPH in the intracellular. methaneselenol:NADP+ oxidoreductase (EC 1.8.1.9), encoded by trxB [Csal_2959]. KEGG R09372.

Genes: trxB, selD, MetaCyc_GCJW_780_MONOMER, metG, CSAL_RS06285, cysD, cysN, CSAL_RS15350, metE, CSAL_RS07965, metH, MetaCyc_GCJW_781_MONOMER